One subsystem of MAG9 (Sahak212/metabolic_models), a genome-scale metabolic model of an organism or community that the file does not name: 4 reactions and 2 genes.

1. Amylomaltase (maltotriose), EC 3.2.1.33, 2.4.1.25, 2.4.1.3
   Maltose + Amylotriose <=> D-Glucose + Maltotetraose  (cytosol)
   Genes: contig_201_pilon_pilon_1092845_1090950 or contig_507_pilon_pilon_7891_9528

2. Amylomaltase (maltotetraose), EC 3.2.1.33, 2.4.1.25, 2.4.1.3
   Maltose + Maltotetraose <=> D-Glucose + Maltopentaose  (cytosol)
   Genes: contig_201_pilon_pilon_1092845_1090950 or contig_507_pilon_pilon_7891_9528

3. Amylomaltase (maltopentaose), EC 3.2.1.33, 2.4.1.25, 2.4.1.3
   Maltose + Maltopentaose <=> D-Glucose + Maltohexaose  (cytosol)
   Genes: contig_201_pilon_pilon_1092845_1090950 or contig_507_pilon_pilon_7891_9528

4. Amylomaltase (maltohexaose), EC 3.2.1.33, 2.4.1.25, 2.4.1.3
   Maltose + Maltohexaose <=> D-Glucose + Maltoheptaose  (cytosol)
   Genes: contig_201_pilon_pilon_1092845_1090950 or contig_507_pilon_pilon_7891_9528

Genes: contig_201_pilon_pilon_1092845_1090950, contig_507_pilon_pilon_7891_9528

Subsystem: starch degradation II